Fatty acid oxidation in Salmonella enterica subsp enterica serovar Enteritidis str CDC 2010K 1594
Subsystem of AGORA2 Salmonella enterica subsp enterica serovar Enteritidis str CDC 2010K 1594, a genome-scale metabolic model of Salmonella enterica subsp enterica serovar Enteritidis str CDC 2010K 1594, version 2.01. It holds 10 reactions and 7 genes.

- Acetyl-CoA + Butanoyl-CoA <=> 3-Oxohexanoyl-CoA + CoA in the cytosol. acetyl-CoA C-acyltransferase (butanoyl-CoA) (r) (EC 2.3.1.16), encoded by (SEEE1594_RS43430 or SEEE1594_RS25625) or (SEEE1594_RS25625 or SEEE1594_RS43430 or SEEE1594_RS32465). MetaNetX MNXR343.
- Acetyl-CoA + Hexanoyl-CoA (n-C6:0CoA) <=> 3-Oxooctanoyl-CoA + CoA in the cytosol. acetyl-CoA C-acyltransferase (hexanoyl-CoA) (r) (EC 2.3.1.16), encoded by SEEE1594_RS43430 or SEEE1594_RS25625. MetaNetX MNXR344.
- Acetyl-CoA + Octanoyl-CoA (n-C8:0CoA) <=> 3-Oxodecanoyl-CoA + CoA in the cytosol. acetyl-CoA C-acyltransferase (octanoyl-CoA) (r) (EC 2.3.1.16), encoded by SEEE1594_RS25625 or SEEE1594_RS43430. MetaNetX MNXR345.
- Acetyl-CoA + Decanoyl-CoA (n-C10:0CoA) <=> 3-Oxododecanoyl-CoA + CoA in the cytosol. acetyl-CoA C-acyltransferase (decanoyl-CoA) (r) (EC 2.3.1.16), encoded by SEEE1594_RS43430 or SEEE1594_RS25625. MetaNetX MNXR346.
- Acetyl-CoA + Dodecanoyl-CoA (n-C12:0CoA) <=> 3-Oxotetradecanoyl-CoA + CoA in the cytosol. acetyl-CoA C-acyltransferase (dodecanoyl-CoA) (r) (EC 2.3.1.16), encoded by SEEE1594_RS43430 or SEEE1594_RS25625. MetaNetX MNXR347.
- Acetyl-CoA + Tetradecanoyl-CoA (n-C14:0CoA) <=> 3-oxopalmitoyl-CoA(4-) + CoA in the cytosol. acetyl-CoA C-acyltransferase (tetradecanoyl-CoA) (r) (EC 2.3.1.16), encoded by SEEE1594_RS43430 or SEEE1594_RS25625. MetaNetX MNXR348.
- acyl carrier protein + Acetyl-CoA <=> Acetyl-ACP + CoA in the cytosol. Acetyl Coenzyme A Acp Transacylase (EC 2.3.1.38), encoded by SEEE1594_RS39105 and SEEE1594_RS39085. MetaNetX MNXR35617.
- gamma-butyrobetainyl-CoA + NAD+ <=> crotonobetainyl-CoA + H+ + NADH in the cytosol. Butyrobetainyl-CoA conversion to crotonobetainyl-CoA, no gene assigned.
- L-Carnitine + crotonobetainyl-CoA <=> L-Carnitinyl-CoA + crotonobetaine in the cytosol. crotonobetainyl-CoA: carnitine CoA transferase (EC 2.8.3.21), encoded by SEEE1594_RS26340. MetaNetX MNXR94174.
- acyl carrier protein + Malonyl-CoA <=> CoA + Malonyl-[acyl-carrier protein] in the cytosol. Malonyl Coenzyme A-Acp Transacylase (EC 2.3.1.85), encoded by SEEE1594_RS39090. MetaNetX MNXR35619.